Heme synthesis in Escherichia coli KTE37
Subsystem of AGORA2 Escherichia coli KTE37, a genome-scale metabolic model of Escherichia coli KTE37, version 2.01. It holds 9 reactions and 9 genes.

1. Ferrochelatase, Cytosol
   Fe2+ + Protoporphyrin → 2 H+ + Protoheme  (cytosol)
   Genes: WG5_RS13120
   MetaNetX MNXR70157

2. Heme O synthase, EC 2.5.1.-
   Farnesyl diphosphate + H2O + Protoheme → Heme O + Diphosphate  (cytosol)
   Genes: WG5_RS13355
   MetaNetX MNXR83103

3. glutamate-1-semialdehyde aminotransferase, EC 5.4.3.8
   L-Glutamate 1-semialdehyde ⇌ 5-Amino-4-oxopentanoate  (cytosol)
   Genes: WG5_RS14610
   MetaNetX MNXR2422

4. Porphobilinogen Synthase, EC 4.2.1.24
   2 5-Amino-4-oxopentanoate → 2 H2O + H+ + Porphobilinogen  (cytosol)
   Genes: WG5_RS13655
   Rhea 24067; KEGG R00036; MetaNetX MNXR103095

5. Hydroxymethylbilane Synthase, EC 2.5.1.61, 4.3.1.8
   H2O + 4 Porphobilinogen → Hydroxymethylbilane + 4 Ammonium  (cytosol)
   Genes: WG5_RS18255
   Rhea 13188; KEGG R00084; MetaNetX MNXR100658

6. Uroporphyrinogen-Iii Synthase, EC 4.2.1.75
   Hydroxymethylbilane → H2O + Uroporphyrinogen III  (cytosol)
   Genes: WG5_RS18260 or WP_000026058.1
   KEGG R03165; MetaNetX MNXR105139

7. Uroporphyrinogen Decarboxylase (Uroporphyrinogen Iii), EC 4.1.1.37
   4 H+ + Uroporphyrinogen III → 4 CO2 + Coproporphyrinogen III  (cytosol)
   Genes: WG5_RS17260
   KEGG R03197; MetaNetX MNXR105140

8. Coproporphyrinogen Oxidase (O2 Required), EC 1.3.3.3
   Coproporphyrinogen III + 2 H+ + O2 → 2 CO2 + 2 H2O + Protoporphyrinogen IX  (cytosol)
   Genes: WG5_RS01055
   Rhea 18260; KEGG R03220; MetaNetX MNXR96880

9. uroporphyrinogen decarboxylase (uroporphyrinogen I), EC 4.1.1.37
   UroporphyrinogenI + 4 H+ → 4 CO2 + Coproporphyrinogen I  (cytosol)
   Genes: WG5_RS17260
   MetaNetX MNXR5289